Lactobacillus salivarius cp400 (Tjmoutinho/Lactobacillus): Naphthalene degradation
Organism: Ligilactobacillus salivarius cp400
7 reactions and 4 genes.
The model file names no subsystems; reactions are grouped by the subsystem or pathway that their identifiers have in BiGG, VMH, KEGG or MetaCyc, so a group may be only a fragment of its pathway.

1. rxn04723, EC 1.2.1.-
   H2O + NAD + 3-Methylsalicylaldehyde <=> NADH + 2 H+ + 3-Methylsalicylate  (cytosol)
   Genes: 1273133_._3_._peg_._893

2. (2-naphthyl)methanol:NAD+ oxidoreductase, EC 1.1.1.1
   NAD + (2-Naphthyl)methanol <=> NADH + H+ + 2-Naphthaldehyde  (cytosol)
   Genes: 1273133_._3_._peg_._1213 or 1273133_._3_._peg_._1393 or 1273133_._3_._peg_._29

3. rxn04737, EC 1.2.1.-
   H2O + NAD + 2-Naphthaldehyde <=> NADH + 2 H+ + 2-Naphthoic acid  (cytosol)
   Genes: 1273133_._3_._peg_._893

4. salicylaldehyde:NAD+ oxidoreductase, EC 1.2.1.-, 1.2.1.65
   H2O + NAD + Salicylaldehyde <=> NADH + 2 H+ + SALC  (cytosol)
   Genes: 1273133_._3_._peg_._893

5. 1-hydroxymethylnaphthalene:NAD+ oxidoreductase, EC 1.1.1.1
   NAD + 1-Naphthalenemethanol <=> NADH + H+ + 1-Naphthaldehyde  (cytosol)
   Genes: 1273133_._3_._peg_._1213 or 1273133_._3_._peg_._1393 or 1273133_._3_._peg_._29

6. rxn04727, EC 1.2.1.-
   H2O + NAD + 1-Naphthaldehyde <=> NADH + 2 H+ + 1-Naphthoic acid  (cytosol)
   Genes: 1273133_._3_._peg_._893

7. rxn04744, EC 1.2.1.-
   H2O + NAD + 4-Hydroxymethylsalicylaldehyde <=> NADH + 2 H+ + 4-Hydroxymethylsalicylate  (cytosol)
   Genes: 1273133_._3_._peg_._893

Genes: 1273133_._3_._peg_._893, 1273133_._3_._peg_._1213, 1273133_._3_._peg_._1393, 1273133_._3_._peg_._29